Reactions with no subsystem in an organism or community that the file does not name (part 2 of 2)
Subsystem of 2014_05_13_model (marichards/methanococcus), a genome-scale metabolic model of an organism or community that the file does not name. It holds 216 reactions and 98 genes.

reaction | equation | compartment | EC | gene rule | PMID
rxn05388_c0: 5-methyl-hexanoyl-ACP:malonyl-[acyl-carrier-protein] C-acyltransferase (decarboxylating) | H + 5-methyl-hexanoyl-ACP + Malonyl-acyl-carrierprotein- -> CO2 + ACP + 7-methyl-3-oxo-octanoyl-ACP | cytosol | 2.3.1.0 | mmp1211 | -
rxn05389_c0: 7-methyl-3-oxo-octanoyl-ACP:NADP+ oxidoreductase | H + NADPH + 7-methyl-3-oxo-octanoyl-ACP -> NADP + 7-methyl-3-hydroxy-octanoyl-ACP | cytosol | 1.1.1.0 | - | -
rxn05390_c0: 7-methyl-3-hydroxy-octanoyl-ACP hydro-lyase | 7-methyl-3-hydroxy-octanoyl-ACP -> H2O + 7-methyl-trans-oct-2-enoyl-ACP | cytosol | 4.2.1.0 | - | -
rxn05391_c0: 7-methyl-trans-oct-2-enoyl-ACP:NADP+ oxidoreductase (A-specific) | H + NADPH + 7-methyl-trans-oct-2-enoyl-ACP -> NADP + 7-methyl-octanoyl-ACP | cytosol | 1.3.1.0 | - | -
rxn05392_c0: 7-methyl-octanoyl-ACP:malonyl-[acyl-carrier-protein] C-acyltransferase (decarboxylating) | H + Malonyl-acyl-carrierprotein- + 7-methyl-octanoyl-ACP -> CO2 + ACP + 9-methyl-3-oxo-decanoyl-ACP | cytosol | 2.3.1.0 | mmp1211 | -
rxn05393_c0: 9-methyl-3-oxo-decanoyl-ACP:NADP+ oxidoreductase | H + NADPH + 9-methyl-3-oxo-decanoyl-ACP -> NADP + 9-methyl-3-hydroxy-decanoyl-ACP | cytosol | 1.1.1.0 | - | -
rxn05394_c0: 9-methyl-3-hydroxy-decanoyl-ACP hydro-lyase | 9-methyl-3-hydroxy-decanoyl-ACP -> H2O + 9-methyl-trans-dec-2-enoyl-ACP | cytosol | 4.2.1.0 | - | -
rxn05395_c0: 9-methyl-trans-dec-2-enoyl-ACP:NADP+ oxidoreductase (A-specific) | H + NADPH + 9-methyl-trans-dec-2-enoyl-ACP -> NADP + 9-methyl-decanoyl-ACP | cytosol | 1.3.1.0 | - | -
rxn05396_c0: 9-methyl-decanoyl-ACP:malonyl-[acyl-carrier-protein] C-acyltransferase (decarboxylating) | H + Malonyl-acyl-carrierprotein- + 9-methyl-decanoyl-ACP -> CO2 + ACP + 11-methyl-3-oxo-dodecanoyl-ACP | cytosol | 2.3.1.0 | mmp1211 | -
rxn05397_c0: 11-methyl-3-oxo-dodecanoyl-ACP:NADP+ oxidoreductase | H + NADPH + 11-methyl-3-oxo-dodecanoyl-ACP -> NADP + 11-methyl-3-hydroxy-dodecanoyl-ACP | cytosol | 1.1.1.0 | - | -
rxn05398_c0: 11-methyl-3-hydroxy-dodecanoyl-ACP hydro-lyase | 11-methyl-3-hydroxy-dodecanoyl-ACP -> H2O + 11-methyl-trans-dodec-2-enoyl-ACP | cytosol | 4.2.1.0 | - | -
rxn05399_c0: 11-methyl-trans-dodec-2-enoyl-ACP:NADP+ oxidoreductase (A-specific) | H + NADPH + 11-methyl-trans-dodec-2-enoyl-ACP -> NADP + 11-methyl-dodecanoyl-ACP | cytosol | 1.3.1.0 | - | -
rxn05400_c0: 11-methyl-dodecanoyl-ACP:malonyl-[acyl-carrier-protein] C-acyltransferase (decarboxylating) | H + Malonyl-acyl-carrierprotein- + 11-methyl-dodecanoyl-ACP -> CO2 + ACP + 13-methyl-3-oxo-tetra-decanoyl-ACP | cytosol | 2.3.1.0 | mmp1211 | -
rxn05401_c0: 13-methyl-3-oxo-tetra-decanoyl-ACP:NADP+ oxidoreductase | H + NADPH + 13-methyl-3-oxo-tetra-decanoyl-ACP -> NADP + 13-methyl-3-hydroxy-tetra-decanoyl-ACP | cytosol | 1.1.1.0 | - | -
rxn05402_c0: 13-methyl-3-hydroxy-tetra-decanoyl-ACP hydro-lyase | 13-methyl-3-hydroxy-tetra-decanoyl-ACP -> H2O + 13-methyl-trans-tetra-dec-2-enoyl-ACP | cytosol | 4.2.1.0 | - | -
rxn05403_c0: 13-methyl-trans-tetra-dec-2-enoyl-ACP:NADP+ oxidoreductase (A-specific) | H + NADPH + 13-methyl-trans-tetra-dec-2-enoyl-ACP -> NADP + 13-methyl-tetra-decanoyl-ACP | cytosol | 1.3.1.0 | - | -
rxn05404_c0: 13-methyl-tetra-decanoyl-ACP:malonyl-[acyl-carrier-protein] C-acyltransferase (decarboxylating) | H + Malonyl-acyl-carrierprotein- + 13-methyl-tetra-decanoyl-ACP -> CO2 + ACP + 15-methyl-3-oxo-hexa-decanoyl-ACP | cytosol | 2.3.1.0 | mmp1211 | -
rxn05405_c0: 15-methyl-3-oxo-hexa-decanoyl-ACP:NADP+ oxidoreductase | H + NADPH + 15-methyl-3-oxo-hexa-decanoyl-ACP -> NADP + 15-methyl-3-hydroxy-hexa-decanoyl-ACP | cytosol | 1.1.1.0 | - | -
rxn05406_c0: 15-methyl-3-hydroxy-hexa-decanoyl-ACP hydro-lyase | 15-methyl-3-hydroxy-hexa-decanoyl-ACP -> H2O + 15-methyl-trans-hexa-dec-2-enoyl-ACP | cytosol | 4.2.1.0 | - | -
rxn05444_c0: 15-methyl-trans-hexa-dec-2-enoyl-ACP:NAD+ oxidoreductase (A-specific) | H + NADH + 15-methyl-trans-hexa-dec-2-enoyl-ACP -> NAD + 15-methyl-hexa-decanoyl-ACP | cytosol | 1.3.1.0 | - | -
rxn05454_c0: 15-methyl-hexa-decanoyl-ACP:[acyl-carrier-protein] transferase | CoA + 15-methyl-hexa-decanoyl-ACP -> Iso C170 CoA C38H64N7O17P3S1 + ACP | cytosol | 2.3.1.0 | - | -
rxn05358_c0: 2-methylbutanoyl-CoA:[acyl-carrier-protein] transferase | ACP + 2-Methylbutyryl-CoA -> CoA + 2-methylbutyryl-ACP | cytosol | 2.3.1.0 | - | -
rxn05359_c0: 4-methyl-3-oxo-hexanoyl-ACP:malonyl-[acyl-carrier-protein] C-acyltransferase (decarboxylating) | H + Malonyl-acyl-carrierprotein- + 2-methylbutyryl-ACP -> CO2 + ACP + 4-methyl-3-oxo-hexanoyl-ACP | cytosol | 2.3.1.0 | mmp1211 | -
rxn05360_c0: 4-methyl-3-oxo-hexanoyl-ACP:NADP+ oxidoreductase | H + NADPH + 4-methyl-3-oxo-hexanoyl-ACP -> NADP + 4-methyl-3-hydroxy-hexanoyl-ACP | cytosol | 1.1.1.0 | - | -
rxn05361_c0: 4-methyl-3-hydroxy-hexanoyl-ACP hydro-lyase | 4-methyl-3-hydroxy-hexanoyl-ACP -> H2O + 4-methyl-trans-hex-2-enoyl-ACP | cytosol | 4.2.1.0 | - | -
rxn05362_c0: 4-methyl-trans-hex-2-enoyl-ACP:NADP+ oxidoreductase (A-specific) | H + NADPH + 4-methyl-trans-hex-2-enoyl-ACP -> NADP + 4-methyl-hexanoyl-ACP | cytosol | 1.3.1.0 | - | -
rxn05363_c0: 4-methyl-hexanoyl-ACP:malonyl-[acyl-carrier-protein] C-acyltransferase (decarboxylating) | H + Malonyl-acyl-carrierprotein- + 4-methyl-hexanoyl-ACP -> CO2 + ACP + 6-methyl-3-oxo-octanoyl-ACP | cytosol | 2.3.1.0 | mmp1211 | -
rxn05364_c0: 6-methyl-3-oxo-octanoyl-ACP:NADP+ oxidoreductase | H + NADPH + 6-methyl-3-oxo-octanoyl-ACP -> NADP + 6-methyl-3-hydroxy-octanoyl-ACP | cytosol | 1.1.1.0 | - | -
rxn05365_c0: 6-methyl-3-hydroxy-octanoyl-ACP hydro-lyase | 6-methyl-3-hydroxy-octanoyl-ACP -> H2O + 6-methyl-trans-oct-2-enoyl-ACP | cytosol | 4.2.1.0 | - | -
rxn05366_c0: 6-methyl-trans-oct-2-enoyl-ACP:NADP+ oxidoreductase (A-specific) | H + NADPH + 6-methyl-trans-oct-2-enoyl-ACP -> NADP + 6-methyl-octanoyl-ACP | cytosol | 1.3.1.0 | - | -
rxn05367_c0: 6-methyl-octanoyl-ACP:malonyl-[acyl-carrier-protein] C-acyltransferase (decarboxylating) | H + Malonyl-acyl-carrierprotein- + 6-methyl-octanoyl-ACP -> CO2 + ACP + 8-methyl-3-oxo-decanoyl-ACP | cytosol | 2.3.1.0 | mmp1211 | -
rxn05368_c0: 8-methyl-3-oxo-decanoyl-ACP:NADP+ oxidoreductase | H + NADPH + 8-methyl-3-oxo-decanoyl-ACP -> NADP + 8-methyl-3-hydroxy-decanoyl-ACP | cytosol | 1.1.1.0 | - | -
rxn05369_c0: 8-methyl-3-hydroxy-decanoyl-ACP hydro-lyase | 8-methyl-3-hydroxy-decanoyl-ACP -> H2O + 8-methyl-trans-dec-2-enoyl-ACP | cytosol | 4.2.1.0 | - | -
rxn05370_c0: 8-methyl-trans-dec-2-enoyl-ACP:NADP+ oxidoreductase (A-specific) | H + NADPH + 8-methyl-trans-dec-2-enoyl-ACP -> NADP + 8-methyl-decanoyl-ACP | cytosol | 1.3.1.0 | - | -
rxn05371_c0: 8-methyl-decanoyl-ACP:malonyl-[acyl-carrier-protein] C-acyltransferase (decarboxylating) | H + Malonyl-acyl-carrierprotein- + 8-methyl-decanoyl-ACP -> CO2 + ACP + 10-methyl-3-oxo-dodecanoyl-ACP | cytosol | 2.3.1.0 | mmp1211 | -
rxn05372_c0: 10-methyl-3-oxo-dodecanoyl-ACP:NADP+ oxidoreductase | H + NADPH + 10-methyl-3-oxo-dodecanoyl-ACP -> NADP + 10-methyl-3-hydroxy-dodecanoyl-ACP | cytosol | 1.1.1.0 | - | -
rxn05373_c0: 10-methyl-3-hydroxy-dodecanoyl-ACP hydro-lyase | 10-methyl-3-hydroxy-dodecanoyl-ACP -> H2O + 10-methyl-trans-dodec-2-enoyl-ACP | cytosol | 4.2.1.0 | - | -
rxn05374_c0: 10-methyl-trans-dodec-2-enoyl-ACP:NADP+ oxidoreductase (A-specific) | H + NADPH + 10-methyl-trans-dodec-2-enoyl-ACP -> NADP + 10-methyl-dodecanoyl-ACP | cytosol | 1.3.1.0 | - | -
rxn05375_c0: 10-methyl-dodecanoyl-ACP:malonyl-[acyl-carrier-protein] C-acyltransferase (decarboxylating) | H + Malonyl-acyl-carrierprotein- + 10-methyl-dodecanoyl-ACP -> CO2 + ACP + 12-methyl-3-oxo-tetra-decanoyl-ACP | cytosol | 2.3.1.0 | mmp1211 | -
rxn05376_c0: 12-methyl-3-oxo-tetra-decanoyl-ACP:NADP+ oxidoreductase | H + NADPH + 12-methyl-3-oxo-tetra-decanoyl-ACP -> NADP + 12-methyl-3-hydroxy-tetra-decanoyl-ACP | cytosol | 1.1.1.0 | - | -
rxn05377_c0: 12-methyl-3-hydroxy-tetra-decanoyl-ACP hydro-lyase | 12-methyl-3-hydroxy-tetra-decanoyl-ACP -> H2O + 12-methyl-trans-tetra-dec-2-enoyl-ACP | cytosol | 4.2.1.0 | - | -
rxn05378_c0: 12-methyl-trans-tetra-dec-2-enoyl-ACP:NADP+ oxidoreductase (A-specific) | H + NADPH + 12-methyl-trans-tetra-dec-2-enoyl-ACP -> NADP + 12-methyl-tetra-decanoyl-ACP | cytosol | 1.3.1.0 | - | -
rxn05379_c0: 12-methyl-tetra-decanoyl-ACP:malonyl-[acyl-carrier-protein] C-acyltransferase (decarboxylating) | H + Malonyl-acyl-carrierprotein- + 12-methyl-tetra-decanoyl-ACP -> CO2 + ACP + 14-methyl-3-oxo-hexa-decanoyl-ACP | cytosol | 2.3.1.0 | mmp1211 | -
rxn05380_c0: 14-methyl-3-oxo-hexa-decanoyl-ACP:NADP+ oxidoreductase | H + NADPH + 14-methyl-3-oxo-hexa-decanoyl-ACP -> NADP + 14-methyl-3-hydroxy-hexa-decanoyl-ACP | cytosol | 1.1.1.0 | - | -
rxn05381_c0: 14-methyl-3-hydroxy-hexa-decanoyl-ACP hydro-lyase | 14-methyl-3-hydroxy-hexa-decanoyl-ACP -> H2O + 14-methyl-trans-hexa-dec-2-enoyl-ACP | cytosol | 4.2.1.0 | - | -
rxn05438_c0: 14-methyl-trans-hexa-dec-2-enoyl-ACP:NAD+ oxidoreductase (A-specific) | H + NADH + 14-methyl-trans-hexa-dec-2-enoyl-ACP -> NAD + 14-methyl-hexa-decanoyl-ACP | cytosol | 1.3.1.0 | - | -
rxn05452_c0: 14-methyl-hexa-decanoyl-ACP:[acyl-carrier-protein] transferase | CoA + 14-methyl-hexa-decanoyl-ACP -> Anteiso C170 CoA C38H64N7O17P3S1 + ACP | cytosol | 2.3.1.0 | - | -
rxn05457_c0: tetradecanoyl-ACP:[acyl-carrier-protein] transferase | Myristoyl-CoA + ACP -> CoA + Myristoyl-ACP | cytosol | - | - | -
rxn05383_c0: 3-methylbutanoyl-CoA:[acyl-carrier-protein] transferase | ACP + Isovaleryl-CoA -> CoA + isovaleryl-ACP | cytosol | 2.3.1.0 | - | -
rxn05384_c0: 3-methylbutanoyl-ACP:malonyl-[acyl-carrier-protein] C-acyltransferase (decarboxylating) | H + Malonyl-acyl-carrierprotein- + isovaleryl-ACP -> CO2 + ACP + 5-methyl-3-oxo-hexanoyl-ACP | cytosol | 2.3.1.0 | mmp1211 | -
rxn05385_c0: 5-methyl-3-oxo-hexanoyl-ACP:NADP+ oxidoreductase | H + NADPH + 5-methyl-3-oxo-hexanoyl-ACP -> NADP + 5-methyl-3-hydroxy-hexanoyl-ACP | cytosol | 1.1.1.0 | - | -
rxn05386_c0: 5-methyl-3-hydroxy-hexanoyl-ACP hydro-lyase | 5-methyl-3-hydroxy-hexanoyl-ACP -> H2O + 5-methyl-trans-hex-2-enoyl-ACP | cytosol | 4.2.1.0 | - | -
rxn05387_c0: 5-methyl-trans-hex-2-enoyl-ACP:NADP+ oxidoreductase (A-specific) | H + NADPH + 5-methyl-trans-hex-2-enoyl-ACP -> NADP + 5-methyl-hexanoyl-ACP | cytosol | 1.3.1.0 | - | -
rxn10314_c0: anteisopentadecanoyl-lipoteichoic acid synthesis (n=24), linked, N-acetylglucosamine substituted | 24 UDP-N-acetylglucosamine + Anteisopentadecanoyllipoteichoic_acid_n=24__linked__unsubstituted <-> 24 UDP + Anteisopentadecanoyllipoteichoic_acid_n=24__linked__N-acetyl-D-glucosamine | cytosol | 2.7.8.- | mmp1423 | -
rxn10224_c0: anteisopentadecanoyl-phosphatidate cytidylyltransferase | CTP + 1_2-dianteisopentadecanoyl-sn-glycerol_3-phosphate <-> CDP-1_2-dianteisopentadecanoylglycerol + PPi | cytosol | 2.7.7.41 | mmp1698 | -
rxn10230_c0: anteisopentadecanoyl-CDPdiacylglycerol-serine O-phosphatidyltransferase | L-Serine + CDP-1_2-dianteisopentadecanoylglycerol -> H + Dianteisopentadecanoylphosphatidylserine + CMP | cytosol | 2.7.8.8 | mmp1171 | -
rxn08310_c0: CDP-diacylglycerol synthetase (n-C16:1) | CTP + 1_2-dihexadec-9-enoyl-sn-glycerol_3-phosphate <-> PPi + CDP-1_2-dihexadec-9-enoylglycerol | cytosol | 2.7.7.41 | mmp1698 | -
rxn09209_c0: Phosphatidylserine syntase (n-C16:1) | L-Serine + CDP-1_2-dihexadec-9-enoylglycerol -> H + CMP + phosphatidylserine_dihexadec-9-enoyl | cytosol | 2.7.8.8 | mmp1171 | -
rxn09450_c0: fatty-acid--CoA ligase (hexadecenoate), peroxisomal | H + CoA + ATP + hexadecenoate -> PPi + AMP + Hexadecenoyl-CoA | cytosol | - | mmp0566 | -
rxn10313_c0: isopentadecanoyl-lipoteichoic acid synthesis (n=24), linked, N-acetylglucosamine substituted | 24 UDP-N-acetylglucosamine + Isopentadecanoyllipoteichoic_acid_n=24__linked__unsubstituted <-> 24 UDP + Isopentadecanoyllipoteichoic_acid_n=24__linked__N-acetyl-D-glucosamine | cytosol | 2.7.8.- | mmp1423 | -
rxn04132_c0: rxn04132 | H2O + 5-Hydroxyisourate -> CO2 + R-Allantoin | cytosol | - | - | -
rxn04133_c0: rxn04133 | H2O + 5-Hydroxyisourate -> CO2 + Allantoin | cytosol | - | - | -
rxn10052_c0: adenylate kinase (Inorganic triphosphate) | H + AMP + Triphosphate -> ADP + PPi | cytosol | - | - | -
rxn05737_c0: FMN-dependent monooxygenase (taurine) | O2 + Taurine + FMNH2 -> Sulfite + H2O + Aminoacetaldehyde + FMN | cytosol | 1.14.14.5 | mmp0058 | -
rxn05735_c0: aldehyde dehydrogenase (aminoacetaldehyde, NAD) | H2O + NAD + Aminoacetaldehyde -> 2 H + NADH + Glycine | cytosol | - | mmp1487 | -
rxn00393_c0: D-Glucose-1-phosphate:riboflavin 5'-phosphotransferase | FMN + (2R,3S,4R,5R)-2,3,4,5,6-pentahydroxyhexanal -> Riboflavin + Glucose-1-phosphate | cytosol | 2.7.1.42 | - | -
rxn08708_c0: LPS heptose kinase I (LPS core synthesis) | ATP + heptosyl-heptosyl-kdo2-lipidA -> ADP + phospho-heptosyl-heptosyl-kdo2-lipidA | cytosol | - | - | -
rxn08712_c0: heptosyltransferase III (LPS core synthesis) | ADP-L-glycero-D-manno-heptose + phospho-heptosyl-heptosyl-kdo2-lipidA -> ADP + heptosyl-phospho-heptosyl-heptosyl-kdo2-lipidA | cytosol | - | - | -
rxn08709_c0: LPS heptose kinase II (LPS core synthesis) | ATP + heptosyl-phospho-heptosyl-heptosyl-kdo2-lipidA -> ADP + phospho-heptosyl-phospho-heptosyl-heptosyl-kdo2-lipidA | cytosol | - | - | -
rxn08954_c0: 3-deoxy-D-manno-octulosonic acid transferase III (LPS core biosynthesis) | CMP-KDO + phospho-heptosyl-phospho-heptosyl-heptosyl-kdo2-lipidA -> CMP + kdo-phospho-heptosyl-phospho-heptosyl-heptosyl-kdo2-lipidA | cytosol | - | - | -
rxn09225_c0: rhamnosyltransferase I (LPS core biosynthesis) | dTDP-rhamnose + kdo-phospho-heptosyl-phospho-heptosyl-heptosyl-kdo2-lipidA -> dTDP + inner_core_oligosaccharide_lipid_A | cytosol | - | - | -
rxn08618_c0: glucosyltransferase I (LPS core synthesis) | UDP-glucose + inner_core_oligosaccharide_lipid_A -> UDP + glucosyl-inner_core_oligosaccharide_lipid_A | cytosol | - | mmp1293 | -
rxn08583_c0: galactosyltransferase I (LPS core synthesis) | UDP-glucose + glucosyl-inner_core_oligosaccharide_lipid_A -> UDP + galactosyl-glucosyl-inner_core_oligosaccharide_lipid_A | cytosol | - | - | -
rxn08619_c0: glucosyltransferase II (LPS core synthesis) | UDP-glucose + galactosyl-glucosyl-inner_core_oligosaccharide_lipid_A -> UDP + glucosyl-galactosyl-glucosyl-inner_core_oligosaccharide_lipid_A | cytosol | - | - | -
rxn08620_c0: glucosyltransferase III (LPS core synthesis) | UDP-glucose + glucosyl-galactosyl-glucosyl-inner_core_oligosaccharide_lipid_A -> UDP + glucosyl-glucosyl-galactosyl-glucosyl-inner_core_oligosaccharide_lipid_A | cytosol | - | - | -
rxn08713_c0: heptosyltransferase IV (LPS core synthesis) | ADP-L-glycero-D-manno-heptose + glucosyl-glucosyl-galactosyl-glucosyl-inner_core_oligosaccharide_lipid_A -> ADP + core_oligosaccharide_lipid_A | cytosol | - | mmp0356 | -
rxn09562_c0: guanylate kinase (GMP:dATP) | dATP + GMP -> dADP + GDP | cytosol | - | - | -
rxn12224_c0: 2-octaprenyl-6-methoxyphenol hydroxylase | O2 + 2-Octaprenyl-6-methoxyphenol -> H2O + 2-Octaprenyl-6-methoxy-1_4-benzoquinone | cytosol | - | - | -
rxn10199_c0: Peptidoglycan subunit synthesis | Undecaprenyl-diphospho-N-acetylmuramoyl-N-acetylglucosamine-L-ala-D-glu-meso-2-6-diaminopimeloyl-D-ala-D-ala + Peptidoglycan_polymer_n-1_subunits -> Bactoprenyl_diphosphate + Peptidoglycan_polymer_n_subunits | cytosol | - | - | -
rxn00137_c0: Adenosine 3',5'-bisphosphate 3'(2')-phosphohydrolase | H2O + Adenosine_3-5-bisphosphate -> H + Phosphate + AMP | cytosol | 3.1.3.7 | - | -
rxn12225_c0: 2-octaprenylphenol hydroxylase | O2 + 2 2-Octaprenylphenol -> 2 2-Octaprenyl-6-hydroxyphenol | cytosol | - | - | -
rxn08349_c0: 2,3-diketo-5-methylthio-1-phosphopentane degradation reaction | 3 H2O + 2 NAD + 2_3-diketo5-methylthio-1-phosphopentane -> 5 H + Phosphate + Formate + 2 NADH + 4-methylthio_2-oxobutyrate | cytosol | - | - | -
rxn03892_c0: PPTT | Isopentenyldiphosphate + pendp -> PPi + all-trans-Hexaprenyl_diphosphate | cytosol | 2.5.1.-, 2.5.1.33 | mmp0045 | -
rxn03891_c0: trans-hexaprenyltranstransferase | Isopentenyldiphosphate + all-trans-Hexaprenyl_diphosphate <-> PPi + all-trans-Heptaprenyl_diphosphate | cytosol | 2.5.1.-, 2.5.1.30 | mmp0045 | -
rxn12008_c0: rxn12008 | Isopentenyldiphosphate + all-trans-Heptaprenyl_diphosphate -> PPi + Farnesylfarnesylgeraniol | cytosol | 2.5.1.- | mmp0045 | -
rxn05256_c0: APSPTi | Reduced thioredoxin + APS -> Oxidized thioredoxin + Sulfite + AMP | cytosol | 1.8.4.10 | mmp1681 | -
ADP_glucokinase | ADP + (2R,3S,4R,5R)-2,3,4,5,6-pentahydroxyhexanal <-> D-glucose-6-phosphate + AMP | cytosol | - | mmp1296 | -
rxn00558_c0: D-Glucose-6-phosphate ketol-isomerase | D-glucose-6-phosphate <-> D-fructose-6-phosphate | cytosol | 5.3.1.9 | mmp1295 | -
Aconitase | Citrate -> H2O + cis-Aconitate | cytosol | - | mmp1480 | -
Aconitase_II | H2O + cis-Aconitate -> D-threo-Isocitrate | cytosol | - | mmp1480 | -
Isocitrate_dehydrogenase | NADP + D-threo-Isocitrate -> CO2 + NADPH + 2-oxoglutarate | cytosol | - | mmp0880 | -
2_Phosphosulfolactate_phosphohydrolase | H2O + 2R-Phosphosulfolactate -> H + Phosphate + (R)-sulfolactate | cytosol | - | mmp0161 | -
Isopropylmalate_isomerase_I | Citramalate -> H2O + Citraconate | cytosol | - | mmp1149 | -
Isopropylmalate_isomerase_II | H2O + Citraconate -> beta-methyl-D-malate | cytosol | - | mmp1480 | -
Methylmalate_dehydrogenase | NAD + beta-methyl-D-malate -> CO2 + NADH + 2-Oxobutyrate | cytosol | - | mmp0539 | -
rxn08527_c0: fumarate reductase | Fumarate + Menaquinol_8 <-> Succinate + Menaquinone_8 | cytosol | 1.3.99.1 | (mmp1277 and mmp1067) or mmp1277 | -
rxn08336_c0: dihydroorotic acid (menaquinone-8) | Menaquinone_8 + S-Dihydroorotate -> Menaquinol_8 + Orotate | cytosol | 1.3.3.1 | mmp0439 and mmp0919 | -
rxn08528_c0: fumarate reductase | Fumarate + 2-Demethylmenaquinol_8 <-> Succinate + 2-Demethylmenaquinone_8 | cytosol | 1.3.99.1 | (mmp1277 and mmp1067) or mmp1277 | -
rxn10094_c0: S-adenosylmethione:2-demethylmenaquinone methyltransferase | S-Adenosyl-L-methionine + 2-Demethylmenaquinone_8 -> H + Menaquinone_8 + S-Adenosyl-homocysteine | cytosol | - | mmp0497 | -
rxn04046_c0: S-adenosyl-L-methionine:cobalt-factor-II C20-methyltransferase | S-Adenosyl-L-methionine + Cobalt-precorrin_2 <-> H + S-Adenosyl-homocysteine + Cobalt-precorrin_3 | cytosol | 2.1.1.151 | mmp0319 | -
rxn13661_c0: S-adenosylmethione:2-demthylmenaquinone methyltransferase (menaquinone 7) | H + S-Adenosyl-homocysteine + Menaquinone_7 -> S-Adenosyl-L-methionine + 2dmmq7 | cytosol | - | - | -
rxn05267_c0: DHNAOT7 | CO2 + NADH + PPi + 2dmmq7 -> NAD + all-trans-Heptaprenyl_diphosphate + 1-4-Dihydroxy-2-naphthoate | cytosol | - | - | -
rxn02898_c0: O-Succinylbenzoyl-CoA 1,4-dihydroxy-2-naphthoate-lyase | CoA + 1-4-Dihydroxy-2-naphthoate -> Succinylbenzoyl-CoA | cytosol | 4.1.3.36 | - | -
rxn08180_c0: Biotin synthase | S-Adenosyl-L-methionine + Dethiobiotin + S -> H + L-Methionine + 5'-Deoxyadenosine + BIOT | cytosol | 2.8.1.6 | mmp1238 | -
rxn11944_c0: Methyltransferase | Tetrahydropteroyltri-L-glutamate + S-Adenosyl-L-methionine -> H + 5-Methyltetrahydropteroyltri-L-glutamate + S-Adenosyl-homocysteine | cytosol | 2.1.1.- | mmp0401 | -
rxn09315_c0: Trimethylamine N-oxide reductase (demethylmenaquinol 8) | H2O + 2-Demethylmenaquinone_8 + CH33N -> H + 2-Demethylmenaquinol_8 + CH33NO | cytosol | - | mmp1502 | -
rxn09180_c0: protoporphyrinogen oxidase (anaerobic) | 3 Succinate + Protoporphyrin -> 3 Fumarate + ProtoporphyrinogenIX | cytosol | 1.3.3.4 | - | -